kegg_model (ArnaudBelcour/kegg2bipartitegraph): Metabolic pathways (part 12 of 22)
Organism: an organism or community that the file does not name
4848 reactions and 4733 genes.

- D-Tagatose 6-phosphate → D-Fructose 6-phosphate in the cytosol. D-tagatose 6-phosphate 4-epimerase, encoded by K21622.
- D-Galactose + NAD+ → D-Galactono-1,4-lactone + NADH + H+ in the cytosol. D-galactose:NAD+ 1-oxidoreductase, encoded by K00035 or K22215.
- D-Galactose + Oxygen + H2O → D-Galactonate + Hydrogen peroxide in the cytosol. D-galactose:oxygen 6-oxidoreductase, encoded by K04618.
- D-Galactose + NADPH + H+ → Galactitol + NADP+ in the cytosol. galactitol:NADP+ 1-oxidoreductase, encoded by K00011.
- Galactitol + NAD+ → D-Tagatose + NADH + H+ in the cytosol. galactitol:NAD+ 2-oxidoreductase, encoded by K21620.
- Sphingosine + ATP → Sphingosine 1-phosphate + ADP in the cytosol. ATP:sphingosine 1-phosphotransferase;, encoded by K04718.
- Sphingosine 1-phosphate + H2O → Sphingosine + Orthophosphate in the cytosol. 3-sn-phosphatidate phosphohydrolase, encoded by K01080 or K04716 or K04717.
- Acyl-CoA + Sphingosine → CoA + N-Acylsphingosine in the cytosol. acyl-CoA:sphingosine N-acyltransferase, encoded by K04710 or K23727 or K24621 or K24622 or K28194 or K28195.
- N-Acylsphingosine + H2O → Fatty acid + Sphingosine in the cytosol. N-acylsphingosine amidohydrolase, encoded by K01441 or K12348 or K12349.
- CMP-2-aminoethylphosphonate + N-Acylsphingosine → Ceramide 2-aminoethylphosphonate + CMP in the cytosol. rxn03369, no gene assigned.
- ATP + N-Acylsphingosine → ADP + Ceramide 1-phosphate in the cytosol. ATP:ceramide 1-phosphotransferase, encoded by K04715.
- Ceramide 1-phosphate + H2O → N-Acylsphingosine + Orthophosphate in the cytosol. 3-sn-phosphatidate phosphohydrolase, encoded by K01080.
- Sphingosine 1-phosphate → Ethanolamine phosphate + Hexadecenal in the cytosol. sphingosine-1-phosphate palmitaldehyde-lyase (phosphoethanolamine-forming), encoded by K01634.
- UDP-alpha-D-galactose → UDP-alpha-D-galactofuranose in the cytosol. UDP-alpha-D-galactopyranose furanomutase, encoded by K01854 or K28214.
- Quillaic acid 3-O-beta-D-glucuronide + UDP-alpha-D-galactose → Quillaic acid 3-O-beta-D-galactosyl-1,2-beta-D-glucuronide + UDP in the cytosol. R13152, encoded by K26484.
- UDP-glucose + alpha-D-Galactose 1-phosphate → D-Glucose 1-phosphate + UDP-alpha-D-galactose in the cytosol. UDP-glucose:alpha-D-galactose-1-phosphate uridylyltransferase, encoded by K00965.
- Glucosylceramide + H2O → D-Glucose + N-Acylsphingosine in the cytosol. D-glucosyl-N-acylsphingosine glucohydrolase, encoded by K01201 or K17108.
- UDP-glucose → UDP-alpha-D-galactose in the cytosol. UDP-glucose 4-epimerase;, encoded by K01784 or K17716.
- UDP-glucose + 7-Deoxyloganetin → UDP + Deoxyloganin in the cytosol. UDP-alpha-D-glucose:7-deoxyloganetin O-D-glucosyltransferase, encoded by K21374.
- Deoxyloganin + [Reduced NADPH---hemoprotein reductase] + Oxygen → Loganin + [Oxidized NADPH---hemoprotein reductase] + H2O in the cytosol. 7-deoxyloganin,[reduced NADPH---hemoprotein reductase]:oxygen oxidoreductase (7alpha-hydroxylating), encoded by K23276.
- Loganin + [Reduced NADPH---hemoprotein reductase] + Oxygen → Secologanin + [Oxidized NADPH---hemoprotein reductase] + 2 H2O in the cytosol. loganin,[reduced NADPH---hemoprotein reductase]:oxygen oxidoreductase (ring-cleaving), encoded by K13400.
- UDP-glucose + 1,3-beta-D-Glucan → UDP + 1,3-beta-D-Glucan in the cytosol. UDPglucose:1,3-beta-D-glucan 3-beta-D-glucosyltransferase, encoded by K00706.
- 1,3-beta-D-Glucan + H2O → D-Glucose + 1,3-beta-D-Glucan in the cytosol. 1,3-beta-D-glucan glucanohydrolase, encoded by K01199 or K01210 or K19891 or K19892 or K19893.
- UDP-glucose → UDP-4-dehydro-6-deoxy-D-glucose + H2O in the cytosol. UDP-glucose 4,6-hydro-lyase (UDP-4-dehydro-6-deoxy-D-glucose-forming), encoded by K12450.
- UDP-4-dehydro-6-deoxy-D-glucose → UDP-4-keto-rhamnose in the cytosol. UDP-4-dehydro-6-deoxy-glucose 3,5-epimerase, encoded by K12451.
- UDP-4-keto-rhamnose + NADPH + H+ → UDP-L-rhamnose + NADP+ in the cytosol. UDP-L-rhamnose:NADP+ 4-oxidoreductase, encoded by K12451.
- Isoquercitrin + UDP-L-rhamnose → Rutin + UDP in the cytosol. UDP-L-rhamnose:flavonol-3-O-D-glucoside L-rhamnosyltransferase, encoded by K22772.
- Rutin + H2O → Isoquercitrin + beta-L-Rhamnose in the cytosol. rutin rhamnohydrolase, encoded by K05989.
- UDP-glucose + H2O → UMP + D-Glucose 1-phosphate in the cytosol. UDP-glucose glucophosphohydrolase, encoded by K01513 or K04765.
- Abscisate + UDP-glucose → Abscisic acid glucose ester + UDP in the cytosol. UDP-D-glucose:abscisate beta-D-glucosyltransferase, encoded by K14595.
- Sucrose + Dextran → D-Fructose + Dextran in the cytosol. sucrose:1,6-alpha-D-glucan 6-alpha-D-glucosyltransferase, encoded by K00689.
- Dextran → Isomaltose in the cytosol. R11309, encoded by K05988.
- Isomaltose + H2O → alpha-D-Glucose + D-Glucose in the cytosol. isomaltose 6-alpha-D-glucanohydrolase, encoded by K01182 or K01203.
- alpha-D-Glucose → beta-D-Glucose in the cytosol. D-glucose 1-epimerase, encoded by K01785.
- Sucrose + (2,1-beta-D-Fructosyl)n → D-Glucose + (2,1-beta-D-Fructosyl)n in the cytosol. sucrose:2,1-beta-D-fructan 1-beta-D-fructosyltransferase, encoded by K20811.
- Spermidine + Oxygen + H2O → 1,3-Diaminopropane + 4-Aminobutyraldehyde + Hydrogen peroxide in the cytosol. spermidine:(acceptor) oxidoreductase, encoded by K00316 or K13366.
- 1,3-Diaminopropane + NADPH + H+ + Oxygen → N4-Hydroxy-1-aminopropane + NADP+ + H2O in the cytosol. R13593, encoded by K27501.
- 1,3-Diaminopropane + Oxygen + H2O → 3-Aminopropanal + Ammonia + Hydrogen peroxide in the cytosol. primary-amine oxidase, encoded by K00276.
- 3-Aminopropanal + NAD+ + H2O → beta-Alanine + NADH + H+ in the cytosol. 3-aminopropanal:NAD+ oxidoreductase, encoded by K00128 or K00129 or K00149 or K14085.
- 1,3-Diaminopropane + L-Aspartate 4-semialdehyde + NADPH + H+ → Carboxynorspermidine + H2O + NADP+ in the cytosol. carboxynorspermidine:NADP+ oxidoreductase, encoded by K13746.
- Carboxynorspermidine → Norspermidine + CO2 in the cytosol. carboxynorspermidine carboxy-lyase (norspermidine-forming), encoded by K13747.
- N-Citryl-spermidine + Spermidine + ATP → N8,N'8-Citryl-bis(spermidine) + AMP + Diphosphate in the cytosol. R12598, encoded by K24109.
- Spermidine + Oxygen + H2O → Putrescine + 3-Aminopropanal + Hydrogen peroxide in the cytosol. spermidine:oxygen oxidoreductase (3-aminopropanal-forming), encoded by K13367 or K17839.
- Putrescine + Oxygen + H2O → 4-Aminobutyraldehyde + Ammonia + Hydrogen peroxide in the cytosol. putrescine:oxygen oxidoreductase (deaminating), encoded by K03343 or K11182.
- Putrescine + L-Aspartate 4-semialdehyde + NADPH + H+ → Carboxyspermidine + H2O + NADP+ in the cytosol. carboxyspermidine:NADP+ oxidoreductase, encoded by K13746.
- Carboxyspermidine → Spermidine + CO2 in the cytosol. carboxyspermidine carboxy-lyase (spermidine-forming), encoded by K13747.
- S-Adenosylmethioninamine + Spermidine → 5'-Methylthioadenosine + Spermine in the cytosol. S-adenosylmethioninamine:spermidine 3-aminopropyltransferase, encoded by K00802.
- Spermine + Oxygen + H2O → Spermidine + 3-Aminopropanal + Hydrogen peroxide in the cytosol. spermidine:oxygen oxidoreductase (spermidine-forming), encoded by K12259 or K13366 or K13367 or K17839.
- Spermidine + Citrate + ATP → N-Citryl-spermidine + AMP + Diphosphate in the cytosol. R12596, encoded by K24108.
- Putrescine + NADPH + H+ + Oxygen → N-Hydroxyputrescine + NADP+ + H2O in the cytosol. putrescine,NADPH:oxygen oxidoreductase (N-hydroxylating), encoded by K27501.
- Hercynine + L-Cysteine + Oxygen → S-(Hercyn-2-yl)-L-cysteine S-oxide + H2O in the cytosol. hercynine,L-cysteine:oxygen [S-(hercyn-2-yl)-L-cysteine S-oxide-forming], encoded by K20246.
- O-Acetyl-L-homoserine + L-Cysteine → L-Cystathionine + Acetate in the cytosol. O-acetyl-L-homoserine succinate-lyase (adding cysteine), encoded by K01739.
- L-Cysteine + Oxygen → 3-Sulfino-L-alanine in the cytosol. L-cysteine:oxygen oxidoreductase, encoded by K00456.
- 3-Sulfino-L-alanine → L-Alanine + Sulfur dioxide in the cytosol. 3-sulfino-L-alanine 4-carboxy-lyase, encoded by K09758.
- 3-Sulfino-L-alanine → Hypotaurine + CO2 in the cytosol. 3-sulfino-L-alanine carboxy-lyase, encoded by K01580 or K18966.
- Hypotaurine + NADPH + H+ + Oxygen → Taurine + NADP+ + H2O in the cytosol. R12959, encoded by K00485.
- Dimethylamine + Coenzyme M → 2-(Methylthio)ethanesulfonate + Methylamine in the cytosol. dimethylamine:coenzyme M methyltransferase, encoded by K14082 or K16178 or K16179.
- Coenzyme B + Coenzyme M + 2 Reduced ferredoxin + 2 H+ → Coenzyme M 7-mercaptoheptanoylthreonine-phosphate heterodisulfide + 2 Oxidized ferredoxin + 2 Hydrogen in the cytosol. CoB,CoM,ferredoxin:H2 oxidoreductase, encoded by K03388 or K03389 or K03390 or K14126 or K14127 or K14128.
- Trimethylamine + Coenzyme M → 2-(Methylthio)ethanesulfonate + Dimethylamine in the cytosol. trimethylamine:coenzyme M methyltransferase, encoded by K14082 or K14083 or K14084.
- Trimethylamine + H2O + Electron-transferring flavoprotein → Dimethylamine + Formaldehyde + Reduced electron-transferring flavoprotein in the cytosol. trimethylamine:electron-transferring flavoprotein oxidoreductase(demethylating), encoded by K00317.
- Trimethylamine + 2 Ferricytochrome c + H2O → Trimethylamine N-oxide + 2 Ferrocytochrome c + 2 H+ in the cytosol. trimethylamine:cytochrome c oxidoreductase, encoded by K07811 or K07812.
- L-Asparagine + H2O → L-Aspartate + Ammonia in the cytosol. L-asparagine amidohydrolase, encoded by K01424 or K05597 or K13051.
- Prephenate → Phenylpyruvate + H2O + CO2 in the cytosol. prephenate hydro-lyase (decarboxylating; phenylpyruvate-forming), encoded by K01713 or K04518 or K05359 or K14170.
- Prephenate → 3-[(4R)-4-Hydroxycyclohexa-1,5-dien-1-yl]-2-oxopropanoate + CO2 in the cytosol. prephenate carboxy-lyase (3-[(4R)-4-hydroxycyclohexa-1,5-dien-1-yl]-2-oxopropanoate-forming), encoded by K19546.
- 3-[(4R)-4-Hydroxycyclohexa-1,5-dien-1-yl]-2-oxopropanoate → 3-[(1E,4R)-4-Hydroxycyclohex-2-en-1-ylidene]-2-oxopropanoate in the cytosol. 3-[(4R)-4-hydroxycyclohexa-1,5-dien-1-yl]-2-oxopropanoate isomerase, encoded by K19547.
- 3-[(1E,4R)-4-Hydroxycyclohex-2-en-1-ylidene]-2-oxopropanoate → (3E)-3-[(1R,5R,6S)-5-Hydroxy-7-oxabicyclo[4.1.0]heptan-2-ylidene]-2-oxopropanoate in the cytosol. R11066, no gene assigned.
- (3E)-3-[(1R,5R,6S)-5-Hydroxy-7-oxabicyclo[4.1.0]heptan-2-ylidene]-2-oxopropanoate + NADH + H+ → 3-[(1R,2S,5R,6S)-5-Hydroxy-7-oxabicyclo[4.1.0]heptan-2-yl]-2-oxopropanoate + NAD+ in the cytosol. R11067, encoded by K19550.
- 3-[(1R,2S,5R,6S)-5-Hydroxy-7-oxabicyclo[4.1.0]heptan-2-yl]-2-oxopropanoate + L-Phenylalanine → L-Dihydroanticapsin + Phenylpyruvate in the cytosol. R11068, encoded by K19549.
- L-Dihydroanticapsin + NAD+ → L-Anticapsin + NADH + H+ in the cytosol. L-dihydroanticapsin:NAD+ oxidoreductase, encoded by K19548.
- Prephenate + NADP+ → 3-(4-Hydroxyphenyl)pyruvate + CO2 + NADPH + H+ in the cytosol. prephenate:NADP+ oxidoreductase(decarboxylating), encoded by K00211.
- Prephenate + NAD+ → 3-(4-Hydroxyphenyl)pyruvate + CO2 + NADH + H+ in the cytosol. prephenate:NAD+ oxidoreductase(decarboxylating), encoded by K00220 or K04517 or K14187 or K24018.
- D-Arginine + 2-Oxo acid → 5-Guanidino-2-oxopentanoate + D-Amino acid in the cytosol. D-arginine:2-oxoglutarate aminotransferase, encoded by K00824.
- 5-Guanidino-2-oxopentanoate + NADH + H+ + Ammonia → L-Arginine + NAD+ + H2O in the cytosol. L-arginine:NAD+ oxidoreductase (deaminating), encoded by K19744.
- L-Arginine + Oxygen + NADPH + H+ → N(omega)-Hydroxyarginine + NADP+ + H2O in the cytosol. L-arginine,NADPH:oxygen oxidoreductase (N-(omega)-hydroxyarginine-forming), encoded by K13240 or K13241 or K13242 or K13427.
- 2 N(omega)-Hydroxyarginine + Reduced flavodoxin + 2 Oxygen → 2 L-Citrulline + 2 Nitric oxide + Oxidized flavodoxin + 2 H2O in the cytosol. R11713, encoded by K00491.
- 2 Nitric oxide + NADH + H+ → Nitrous oxide + NAD+ + H2O in the cytosol. nitrous-oxide:NAD+ oxidoreductase, encoded by K15877.
- Nitric oxide + H2O + Oxidized azurin → Nitrite + Reduced azurin + H+ in the cytosol. nitric-oxide:oxidized azurin oxidoreductase, encoded by K00368 or K15864.
- 2 Nitric oxide → Nitrogen + Oxygen in the cytosol. R09996, encoded by K27148.
- 6 ATP + Nitrogen + 4 Reduced flavodoxin + 6 H2O → 6 Orthophosphate + 6 ADP + 4 Oxidized flavodoxin + 2 Ammonia + Hydrogen in the cytosol. reduced flavodoxin:dinitrogen oxidoreductase (ATP-hydrolysing), no gene assigned.
- 1-Hydroxy-2-methyl-2-butenyl 4-diphosphate + H2O + Oxidized flavodoxin → 2-C-Methyl-D-erythritol 2,4-cyclodiphosphate + Reduced flavodoxin in the cytosol. (E)-4-hydroxy-3-methylbut-2-en-1-yl-diphosphate:oxidized flavodoxin oxidoreductase, encoded by K03526.
- Long-chain acyl-[acyl-carrier protein] + 2 Reduced flavodoxin + 3 Oxygen → Pimeloyl-[acyl-carrier protein] + n-Alkanal + 2 Oxidized flavodoxin + 3 H2O in the cytosol. acyl-[acyl-carrier protein],reduced-flavodoxin:oxygen oxidoreductase (pimeloyl-[acyl-carrier protein] forming), encoded by K16593.
- 2 L-Arginine + 3 Reduced flavodoxin + 4 Oxygen → 2 L-Citrulline + 2 Nitric oxide + 3 Oxidized flavodoxin + 4 H2O in the cytosol. L-arginine,reduced-flavodoxin:oxygen oxidoreductase (nitric-oxide-forming), encoded by K00491.
- Nitric oxide + Azide → Nitrous oxide + Nitrogen in the cytosol. R09808, encoded by K15877.
- 6 ATP + Nitrogen + 8 Reduced ferredoxin + 8 H+ + 6 H2O → 6 Orthophosphate + 6 ADP + 8 Oxidized ferredoxin + 2 Ammonia + Hydrogen in the cytosol. reduced ferredoxin:dinitrogen oxidoreductase (ATP-hydrolysing), encoded by K00531 or K02586 or K02588 or K02591.
- Nitrogen + 2 Ferricytochrome c + H2O → Nitrous oxide + 2 Ferrocytochrome c + 2 H+ in the cytosol. nitrogen:ferricytochrome-c oxidoreductase (N2O-forming), encoded by K00376.
- Nitric oxide + Ammonia → Nitrous oxide + H2O in the cytosol. R09809, encoded by K15877.
- 2 Nitric oxide + NADPH + H+ → Nitrous oxide + NADP+ + H2O in the cytosol. nitrous-oxide:NADP+ oxidoreductase, encoded by K15877.
- 2 L-Arginine + 2 Reduced flavodoxin + 2 Oxygen → 2 N(omega)-Hydroxyarginine + 2 Oxidized flavodoxin + 2 H2O in the cytosol. R11712, encoded by K00491.
- N(omega)-Hydroxyarginine + H2O → L-Ornithine + Hydroxyurea in the cytosol. N(omega)-hydroxy-L-arginine amidinohydrolase, encoded by K19723.
- O-Acetyl-L-serine + Hydroxyurea → O-Ureido-L-serine + Acetate in the cytosol. O-acetyl-L-serine:hydroxyurea 2-amino-2-carboxyethyltransferase, encoded by K19725.
- O-Ureido-L-serine → O-Ureido-D-serine in the cytosol. (2S)-2-amino-3-[(carbamoylamino)oxy]propanoate 2-epimerase, encoded by K19724.
- O-Ureido-D-serine + ATP + H2O → Cycloserine + CO2 + Ammonia + ADP + Orthophosphate in the cytosol. O-ureido-D-serine cyclo-ligase (D-cycloserine-forming), encoded by K19727.
- NADPH + 2 N(omega)-Hydroxyarginine + 2 Oxygen + H+ → NADP+ + 2 Nitric oxide + 2 L-Citrulline + 2 H2O in the cytosol. N-(omega)-hydroxyarginine,NADPH:oxygen oxidoreductase (nitric-oxide-forming), encoded by K13240 or K13241 or K13242 or K13427.
- L-Arginine + H2O + Oxygen → 5-Guanidino-2-oxopentanoate + Ammonia + Hydrogen peroxide in the cytosol. L-arginine:oxygen oxidoreductase (deaminating), encoded by K21639.
- L-Arginine + 2 H2O → L-Ornithine + CO2 + 2 Ammonia in the cytosol. L-arginine aminodihydrolase (L-ornithine-forming), encoded by K27545.
- L-Arginine → N(omega)-Hydroxyarginine in the cytosol. R11033, encoded by K19741.
- 2 L-Arginine + 4 Oxygen + 3 NADPH + 3 H+ → 2 Nitric oxide + 2 L-Citrulline + 3 NADP+ + 4 H2O in the cytosol. L-arginine,NADPH:oxygen oxidoreductase (nitric-oxide-forming), encoded by K13240 or K13241 or K13242 or K13427.
- L-Arginine → Agmatine + CO2 in the cytosol. L-arginine carboxy-lyase (agmatine-forming), encoded by K01583 or K01584 or K01585 or K02626.
- Feruloyl-CoA + Agmatine → CoA + Feruloylagmatine in the cytosol. feruloyl-CoA:agmatine feruloyltransferase, encoded by K14329.
- 2 Feruloylagmatine → Hordatine B in the cytosol. R12994, no gene assigned.
- Agmatine + H2O → N-Carbamoylputrescine + Ammonia in the cytosol. agmatine iminohydrolase, encoded by K10536.
- N-Carbamoylputrescine + H2O → Putrescine + CO2 + Ammonia in the cytosol. N-carbamoylputrescine amidohydrolase, encoded by K12251.
- Agmatine + H2O → Putrescine + Urea in the cytosol. agmatine amidinohydrolase, encoded by K01480.
- Urea + 2 H2O → HCO3- + 2 Ammonia in the cytosol. urea amidohydrolase, encoded by K01427 or K01428 or K01429 or K01430 or K14048.
- ATP + Aminoimidazole ribotide + HCO3- → ADP + Orthophosphate + 5-Carboxyamino-1-(5-phospho-D-ribosyl)imidazole in the cytosol. 5-amino-1-(5-phospho-D-ribosyl)imidazole:carbon-dioxide ligase (ADP-forming), encoded by K01589.
- 5-Carboxyamino-1-(5-phospho-D-ribosyl)imidazole → 1-(5-Phospho-D-ribosyl)-5-amino-4-imidazolecarboxylate in the cytosol. 5-carboxyamino-1-(5-phospho-D-ribosyl)imidazole carboxymutase, encoded by K01588.
- 1-(5-Phospho-D-ribosyl)-5-amino-4-imidazolecarboxylate → Aminoimidazole ribotide + CO2 in the cytosol. 1-(5-phospho-D-ribosyl)-5-amino-4-imidazolecarboxylate carboxy-lyase, encoded by K01587 or K11808.
- Aminoimidazole ribotide + S-Adenosyl-L-methionine → 4-Amino-2-methyl-5-(phosphooxymethyl)pyrimidine + 5'-Deoxyadenosine + L-Methionine + Formate + CO in the cytosol. 5-amino-1-(5-phospho-D-ribosyl)imidazole formate-lyase (decarboxylating, 4-amino-2-methyl-5-phosphomethylpyrimidine-forming), encoded by K03147.
- Cyanate + H+ + HCO3- → CO2 + Carbamate in the cytosol. carbamate hydro-lyase;, encoded by K01725.
- ATP + Carbamate → ADP + Carbamoyl phosphate in the cytosol. ATP:carbamate phosphotransferase, encoded by K00926 or K01954 or K01955 or K01956 or K11540 or K11541.
- Deacetylcephalosporin C + Carbamoyl phosphate → O-Carbamoyl-deacetylcephalosporin C + Orthophosphate in the cytosol. carbamoyl-phosphate:deacetylcephalosporin C carbamoyltransferase, encoded by K04128.
- Decarbamoylnovobiocin + Carbamoyl phosphate → Novobiocin + Orthophosphate in the cytosol. carbamoyl phosphate:decarbamoylnovobiocin 3''-O-carbamoyltransferase, encoded by K12713.
- Carbamoyl phosphate + Oxamate → Orthophosphate + Oxalureate in the cytosol. carbamoyl-phosphate:oxamate carbamoyltransferase, encoded by K02381 or K22601 or K28794 or K28795.
- Carbamate → Ammonia + CO2 in the cytosol. carbamate hydro-lyase, no gene assigned.
- HCO3- + H+ → CO2 + H2O in the cytosol. carbonate hydro-lyase (carbon-dioxide-forming), encoded by K01672 or K01673 or K01674 or K01743 or K18245 or K18246 or K28955 or K28956.
- p-Coumaroyl-CoA + Agmatine → p-Coumaroylagmatine + CoA in the cytosol. 4-coumaroyl-CoA:agmatine N4-coumaroyltransferase, encoded by K14329.
- 2 p-Coumaroylagmatine → Hordatine A in the cytosol. R12993, no gene assigned.
- L-Arginine + H2O → L-Ornithine + Urea in the cytosol. L-arginine amidinohydrolase, encoded by K01476.
- L-Arginine → D-Arginine in the cytosol. arginine racemase, encoded by K25316 or K25317.
- D-Arginine + H2O + Oxygen → 5-Guanidino-2-oxopentanoate + Ammonia + Hydrogen peroxide in the cytosol. D-arginine:oxygen oxidoreductase (deaminating), encoded by K00273.
- D-Arginine + H2O → D-Ornithine + Urea in the cytosol. D-arginine amidinohydrolase, encoded by K25365.
- D-Ornithine + H2O + Oxygen → 5-Amino-2-oxopentanoic acid + Ammonia + Hydrogen peroxide in the cytosol. D-ornithine:oxygen oxidoreductase (deaminating), encoded by K00273.
- Glycolate + NADP+ → Glyoxylate + NADPH + H+ in the cytosol. glycolate:NADP+ oxidoreductase, encoded by K00049 or K00090 or K12972 or K15919 or K18121.
- ATP + Inosine → ADP + IMP in the cytosol. ATP:inosine 5'-phosphotransferase, encoded by K00892 or K22026.
- alpha-D-Galactosyl-(1->4)-beta-D-galactosyl-(1->4)-beta-D-glucosyl-(1<->1)-ceramide + N-Acetyl-D-galactosamine → Globoside + H2O in the cytosol. globoside N-acetylhexosaminohydrolase, encoded by K12373.
- N-Acetyl-D-galactosamine + ATP → N-Acetyl-alpha-D-galactosamine 1-phosphate + ADP in the cytosol. ATP:N-acetyl-D-galactosamine 1-phosphotransferase, encoded by K18674.
- UTP + H2O → UDP + Orthophosphate in the cytosol. UTP phosphohydrolase, encoded by K01510 or K14641 or K14642.
- ATP + UTP + L-Glutamine + H2O → ADP + Orthophosphate + CTP + L-Glutamate in the cytosol. UTP:L-glutamine amido-ligase (ADP-forming), encoded by K01937.
- 2-C-Methyl-D-erythritol 4-phosphate + CTP → 4-(Cytidine 5'-diphospho)-2-C-methyl-D-erythritol + Diphosphate in the cytosol. CTP: 2-C-methyl-D-erythritol 4-phosphate cytidylyltransferase, encoded by K00991 or K12506.
- 4-(Cytidine 5'-diphospho)-2-C-methyl-D-erythritol + ATP → 2-Phospho-4-(cytidine 5'-diphospho)-2-C-methyl-D-erythritol + ADP in the cytosol. ATP:4-(cytidine 5'-diphospho)-2-C-methyl-D-erythritol 2-phosphotransferase, encoded by K00919.
- 2-Phospho-4-(cytidine 5'-diphospho)-2-C-methyl-D-erythritol → 2-C-Methyl-D-erythritol 2,4-cyclodiphosphate + CMP in the cytosol. 2-phospho-4-(cytidine 5'-diphospho)-2-C-methyl-D-erythritol CMP-lyase (cyclizing), encoded by K01770 or K12506.
- CTP + N-Trimethyl-2-aminoethylphosphonate → Diphosphate + CMP-N-trimethyl-2-aminoethylphosphonate in the cytosol. CTP:choline-phosphate cytidylyltransferase, encoded by K00968.
- CTP + D-Ribitol 5-phosphate → Diphosphate + CDP-ribitol in the cytosol. CTP:D-ribitol-5-phosphate cytidylyltransferase, encoded by K21030 or K21031 or K21681.
- Phospho-core M3 + CDP-ribitol → (GalNAc)1 (GlcNAc)1 (Man)1 (Rib-ol)1 (P)2 (Ser/Thr)1 + CMP in the cytosol. R12294, encoded by K19872.
- (GalNAc)1 (GlcNAc)1 (Man)1 (Rib-ol)1 (P)2 (Ser/Thr)1 + CDP-ribitol → (GalNAc)1 (GlcNAc)1 (Man)1 (Rib-ol)2 (P)3 (Ser/Thr)1 + CMP in the cytosol. R12295, encoded by K19873.
- UDP-D-xylose + (GalNAc)1 (GlcNAc)1 (Man)1 (Rib-ol)2 (P)3 (Ser/Thr)1 → UDP + (GalNAc)1 (GlcNAc)1 (Man)1 (Rib-ol)2 (Xyl)1 (P)3 (Ser/Thr)1 in the cytosol. UDP-alpha-D-xylose:3-O-[Rib-ol-P-Rib-ol-P-3-beta-D-GalNAc-(1->3)-beta-D-GlcNAc-(1->4)-O-6-P-alpha-D-Man]-Ser/Thr-[protein] xylosyltransferase, encoded by K21052.
- (GalNAc)1 (GlcNAc)1 (Man)1 (Rib-ol)2 (Xyl)1 (P)3 (Ser/Thr)1 + UDP-D-glucuronate → (GalNAc)1 (GlcA)1 (GlcNAc)1 (Man)1 (Rib-ol)2 (Xyl)1 (P)3 (Ser/Thr)1 + UDP in the cytosol. R12296, encoded by K21032.
- (GalNAc)1 (GlcA)1 (GlcNAc)1 (Man)1 (Rib-ol)2 (Xyl)1 (P)3 (Ser/Thr)1 + UDP-D-xylose → (GalNAc)1 (GlcA)1 (GlcNAc)1 (Man)1 (Rib-ol)2 (Xyl)2 (P)3 (Ser/Thr)1 + UDP in the cytosol. R12297, encoded by K09668.
- (GalNAc)1 (GlcA)1 (GlcNAc)1 (Man)1 (Rib-ol)2 (Xyl)2 (P)3 (Ser/Thr)1 + UDP-D-glucuronate → (GalNAc)1 (GlcA)2 (GlcNAc)1 (Man)1 (Rib-ol)2 (Xyl)2 (P)3 (Ser/Thr)1 + UDP in the cytosol. R12298, encoded by K09668.
- CTP + N-Acetylneuraminate → Diphosphate + CMP-N-acetylneuraminate in the cytosol. CTP:N-acetylneuraminate cytidylyltransferase, encoded by K00983 or K21749.
- CMP-N-acetylneuraminate + 2 Ferrocytochrome b5 + Oxygen + 2 H+ → CMP-N-glycoloylneuraminate + 2 Ferricytochrome b5 + H2O in the cytosol. CMP-N-acetylneuraminate,ferrocytochrome-b5:oxygen oxidoreductase (N-acetyl-hydroxylating), encoded by K08080.
- Molybdoenzyme molybdenum cofactor + CTP → Cytidylyl molybdenum cofactor + Diphosphate in the cytosol. CTP:molybdenum cofactor cytidylyltransferase, encoded by K07141.
- CTP + Phosphatidate → Diphosphate + CDP-diacylglycerol in the cytosol. CTP:phosphatidate cytidyltransferase, encoded by K00981.
- CTP + H2O → CDP + Orthophosphate in the cytosol. CTP phosphohydrolase, encoded by K01510 or K14641 or K14642.
- 2-Hydroxyethylphosphonate + CTP → Cytidine 5'-{[hydroxy(2-hydroxyethyl)phosphonoyl]phosphate} + Diphosphate in the cytosol. R12498, encoded by K23999.
- CTP + 2-Aminoethylphosphonate → Diphosphate + CMP-2-aminoethylphosphonate in the cytosol. CTP:ethanolamine-phosphate cytidylyltransferase, encoded by K00967 or K25574.
- CTP + Riboflavin → CDP + FMN in the cytosol. CTP:riboflavin 5'-phosphotransferase, encoded by K07732.
- CTP + 3-Deoxy-D-manno-octulosonate → Diphosphate + CMP-3-deoxy-D-manno-octulosonate in the cytosol. CTP:3-deoxy-D-manno-octulosonate cytidylyltransferase, encoded by K00979.
- CTP + H2O → CMP + Diphosphate in the cytosol. CTP diphosphohydrolase (diphosphate-forming);, encoded by K01513 or K04765 or K06287 or K08320 or K25435.
- UTP + alpha-D-Xylose 1-phosphate → Diphosphate + UDP-D-xylose in the cytosol. UTP:alpha-D-xylose-1-phosphate uridylyltransferase, encoded by K12447.
- ATP + UTP + Ammonia → ADP + Orthophosphate + CTP in the cytosol. UTP:ammonia ligase (ADP-forming), encoded by K01937.
- myo-Inositol + NAD+ → 2,4,6/3,5-Pentahydroxycyclohexanone + NADH + H+ in the cytosol. myo-inositol:NAD+ 2-oxidoreductase, encoded by K00010.
- 2,4,6/3,5-Pentahydroxycyclohexanone → 3D-3,5/4-Trihydroxycyclohexane-1,2-dione + H2O in the cytosol. 2,4,6/3,5-pentahydroxycyclohexanone hydro-lyase, encoded by K03335.
- 3D-3,5/4-Trihydroxycyclohexane-1,2-dione + H2O → 5-Deoxy-D-glucuronate in the cytosol. 3D-(3,5/4)-trihydroxycyclohexane-1,2-dione acylhydrolase (decyclizing), encoded by K03336.
- 5-Deoxy-D-glucuronate → 2-Deoxy-5-keto-D-gluconic acid in the cytosol. 5-deoxy-D-glucuronate aldose-ketose-isomerase, encoded by K03337.
- 2-Deoxy-5-keto-D-gluconic acid + ATP → 2-Deoxy-5-keto-D-gluconic acid 6-phosphate + ADP in the cytosol. ATP:5-dehydro-2-deoxy-D-gluconate 6-phosphotransferase, encoded by K03338.
- 2-Deoxy-5-keto-D-gluconic acid 6-phosphate → 3-Oxopropanoate + Glycerone phosphate in the cytosol. 2-deoxy-5-keto-D-gluconic acid 6-phosphate dihydroxyacetone phosphate-lyase, encoded by K03339.
- 3-Oxopropanoate + CoA + NAD+ → Acetyl-CoA + CO2 + NADH + H+ in the cytosol. 3-oxopropanoate:NAD+ oxidoreductase (decarboxylating, CoA-acetylating), encoded by K00140.
- 3-Oxopropanoate → Propynoate + H2O in the cytosol. 3-oxopropanoate hydro-lyase, no gene assigned.
- 3-Oxopropanoate + CoA + NADP+ → Malonyl-CoA + NADPH + H+ in the cytosol. 3-oxopropanoate:NADP+ oxidoreductase (CoA-malonylating), encoded by K14468 or K15017.
- 3-Oxopropanoate + CoA + NADP+ → Acetyl-CoA + CO2 + NADPH + H+ in the cytosol. 3-oxopropanoate:NADP+ oxidoreductase (decarboxylating, CoA-acetylating), encoded by K00140.
- 2,4,6/3,5-Pentahydroxycyclohexanone + NAD+ → 3-Dehydro-scyllo-inosose + NADH + H+ in the cytosol. R11770, encoded by K22231.
- 3-Dehydro-scyllo-inosose + H2O → 5-Dehydro-L-gluconate in the cytosol. R11771, encoded by K22232.
- 5-Dehydro-L-gluconate → D-Tagaturonate in the cytosol. R11772, encoded by K22233.
- UDP-N-acetyl-D-glucosamine + 1-Phosphatidyl-D-myo-inositol → UDP + (GlcNAc)1 (Ino-P)1 in the cytosol. R05916_c, encoded by K03857 or K03858 or K03859 or K03860 or K03861 or K09658 or K11001 or K11002.
- (GlcNAc)1 (Ino-P)1 + H2O → (GlcN)1 (Ino-P)1 + Acetate in the cytosol. R05917, encoded by K03434.
- (GlcN)1 (Ino-P)1 + Palmitoyl-CoA → (GlcN)1 (Ino(acyl)-P)1 + CoA in the cytosol. R05918_c, encoded by K05283.
- Dolichyl phosphate D-mannose + (GlcN)1 (Ino(acyl)-P)1 → Dolichyl phosphate + (GlcN)1 (Ino(acyl)-P)1 (Man)1 in the cytosol. R05919_c, encoded by K05284 or K07541.
- (GlcN)1 (Ino(acyl)-P)1 (Man)1 + Dolichyl phosphate D-mannose → (GlcN)1 (Ino(acyl)-P)1 (Man)2 + Dolichyl phosphate in the cytosol. R12350, encoded by K07542 or K27880.
- (GlcN)1 (Ino(acyl)-P)1 (Man)2 + Phosphatidylethanolamine → (GlcN)1 (Ino(acyl)-P)1 (Man)2 (EtN)1 (P)1 + 1,2-Diacyl-sn-glycerol in the cytosol. R12351, encoded by K05285.
- Dolichyl phosphate D-mannose + (GlcN)1 (Ino(acyl)-P)1 (Man)2 (EtN)1 (P)1 → Dolichyl phosphate + (GlcN)1 (Ino(acyl)-P)1 (Man)3 (EtN)1 (P)1 in the cytosol. R05922_c, encoded by K05286.
- Dolichyl phosphate D-mannose + (GlcN)1 (Ino(acyl)-P)1 (Man)3 (EtN)1 (P)1 → Dolichyl phosphate + (GlcN)1 (Ino(acyl)-P)1 (Man)4 (EtN)1 (P)1 in the cytosol. R07129, encoded by K08098.
- Phosphatidylethanolamine + (GlcN)1 (Ino(acyl)-P)1 (Man)4 (EtN)1 (P)1 → 1,2-Diacyl-sn-glycerol + (GlcN)1 (Ino(acyl)-P)1 (Man)4 (EtN)2 (P)2 in the cytosol. R05923, encoded by K05287 or K05288.
- Phosphatidylethanolamine + (GlcN)1 (Ino(acyl)-P)1 (Man)3 (EtN)1 (P)1 → 1,2-Diacyl-sn-glycerol + (GlcN)1 (Ino(acyl)-P)1 (Man)3 (EtN)2 (P)2 in the cytosol. R08107, encoded by K05287 or K05288.
- Phosphatidylethanolamine + (GlcN)1 (Ino(acyl)-P)1 (Man)3 (EtN)2 (P)2 → 1,2-Diacyl-sn-glycerol + (GlcN)1 (Ino(acyl)-P)1 (Man)3 (EtN)3 (P)3 in the cytosol. R12702, encoded by K05287 or K05310.
- (GlcN)1 (Ino-P)1 + H2O → 6-(alpha-D-glucosaminyl)-1D-myo-inositol + Phosphatidate in the cytosol. glycoprotein-phosphatidylinositol phosphatidohydrolase, encoded by K01127.
- Phosphatidate + CoA → 1-Acyl-sn-glycerol 3-phosphate + Acyl-CoA in the cytosol. acyl-CoA:1-acyl-sn-glycerol-3-phosphate 2-O-acyltransferase, encoded by K00655 or K13509 or K13513 or K13517 or K13519 or K13523 or K14674 or K19007 or K22831.
- 3-Dehydrosphinganine + Acyl-CoA → Oxidized ceramide + CoA in the cytosol. R13552, encoded by K28560.
- Oxidized ceramide → Dihydroceramide in the cytosol. R13564, encoded by K28561.
- Dihydroceramide + 2 Ferrocytochrome b5 + Oxygen + 2 H+ → Phytoceramide + 2 Ferricytochrome b5 + H2O in the cytosol. dihydroceramide,ferrocytochrome b5:oxygen oxidoreductase (C4-hydroxylating), encoded by K04713.
- Phytoceramide + H2O → Fatty acid + Phytosphingosine in the cytosol. phytoceramide amidohydrolase, encoded by K05848 or K12348 or K12349.
- C26-CoA + Phytosphingosine → CoA + Phytoceramide in the cytosol. acyl-CoA: phytosphingosine N-acyltransferase, encoded by K04709.
- Dihydroceramide + H2O → Fatty acid + Sphinganine in the cytosol. N-acylsphingosine amidohydrolase, encoded by K04711 or K12348 or K12349.
- Sphinganine + 2 Ferrocytochrome b5 + Oxygen + 2 H+ → Phytosphingosine + 2 Ferricytochrome b5 + H2O in the cytosol. sphinganine,ferrocytochrome b5:oxygen oxidoreductase (C4-hydroxylating), encoded by K04713.
- Sphinganine + NADP+ → 3-Dehydrosphinganine + NADPH + H+ in the cytosol. sphinganine:NADP+ 3-oxidoreductase, encoded by K04708.
- Acyl-CoA + Sphinganine → CoA + Dihydroceramide in the cytosol. acyl-CoA:sphingosine N-acyltransferase, encoded by K04709 or K04710 or K23727 or K24621 or K24622 or K28194 or K28195.
- Dihydroceramide + 2 Ferrocytochrome b5 + Oxygen + 2 H+ → N-Acylsphingosine + 2 Ferricytochrome b5 + 2 H2O in the cytosol. dihydroceramide,ferrocytochrome b5:oxygen oxidoreductase (4,5-dehydrogenating), encoded by K04712.
- ATP + Sphinganine → ADP + Sphinganine 1-phosphate in the cytosol. ATP:sphinganine 1-phosphotransferase, encoded by K04718.
- Sphinganine 1-phosphate → Ethanolamine phosphate + Hexadecanal in the cytosol. sphinganine-1-phosphate pamlmitaldehyde-lyase, encoded by K01634.
- Sphinganine 1-phosphate + H2O → Sphinganine + Orthophosphate in the cytosol. 3-sn-phosphatidate phosphohydrolase, encoded by K01080 or K04716 or K04717 or K23451.
- 1-(1-Alkenyl)-sn-glycero-3-phosphate + Acyl-CoA → 2-Acyl-1-(1-alkenyl)-sn-glycero-3-phosphate + CoA in the cytosol. rxn07259, no gene assigned.
- 2-Acyl-1-(1-alkenyl)-sn-glycero-3-phosphate + H2O → 1-Alkenyl-2-acylglycerol + Orthophosphate in the cytosol. rxn07260, no gene assigned.
- Acyl-CoA + 1-Alkyl-sn-glycero-3-phosphate → CoA + 2-Acyl-1-alkyl-sn-glycero-3-phosphate in the cytosol. acyl-CoA:1-alkyl-sn-glycero-3-phosphate 2-O-acyltransferase, no gene assigned.
- 2-Acyl-1-alkyl-sn-glycero-3-phosphate + H2O → 1-Alkyl-2-acylglycerol + Orthophosphate in the cytosol. 1-alkyl-2-acyl-sn-glycero-3-phosphate phosphohydrolase, encoded by K01080.
- Acyl-CoA + Retinol → CoA + Retinyl ester in the cytosol. acyl-CoA:retinol O-acyltransferase, encoded by K11155 or K11156.
- Retinyl ester + H2O → 11-cis-Retinol + Fatty acid in the cytosol. all-trans-retinyl ester acylhydrolase, 11-cis-retinol forming, encoded by K11158.
- Palmitoyl-CoA + 11-cis-Retinol → CoA + 11-cis-Retinyl palmitate in the cytosol. palmitoyl-CoA:retinol O-acyltransferase, encoded by K11155.
- Palmitoylphosphatidylcholine + 11-cis-Retinol → 11-cis-Retinyl palmitate + 2-Acyl-sn-glycero-3-phosphocholine in the cytosol. phosphatidylcholine:retinol O-acyltransferase, encoded by K00678.
- ATP + 1-Phosphatidyl-D-myo-inositol → ADP + 1-Phosphatidyl-1D-myo-inositol 4-phosphate in the cytosol. ATP:1-phosphatidyl-1D-myo-inositol 4-phosphotransferase, encoded by K00888 or K13711 or K19801.
- 1-Phosphatidyl-1D-myo-inositol 4-phosphate + H2O → 1-Phosphatidyl-D-myo-inositol + Orthophosphate in the cytosol. R11680, encoded by K21797 or K21798.
- ATP + 1-Phosphatidyl-1D-myo-inositol 4-phosphate → ADP + 1-Phosphatidyl-1D-myo-inositol 3,4-bisphosphate in the cytosol. ATP:1-phosphatidyl-1D-myo-inositol-4-phosphate 3-phosphotransferase, encoded by K00923 or K02649.
- 1-Phosphatidyl-1D-myo-inositol 3,4-bisphosphate + H2O → 1-Phosphatidyl-1D-myo-inositol 3-phosphate + Orthophosphate in the cytosol. 1-phosphatidyl-1D-myo-inositol-3,4-bisphosphate 4-phosphohydrolase, encoded by K01109.
- ATP + 1-Phosphatidyl-1D-myo-inositol 3-phosphate → ADP + 1-Phosphatidyl-1D-myo-inositol 3,5-bisphosphate in the cytosol. ATP:1-phosphatidyl-1D-myo-inositol-3-phosphate 5-phosphotransferase, encoded by K00921.
- 1-Phosphatidyl-1D-myo-inositol 3,5-bisphosphate + H2O → 1-Phosphatidyl-1D-myo-inositol 5-phosphate + Orthophosphate in the cytosol. 1-phosphatidyl-1D-myo-inositol-3,5-bisphosphate 3-phosphohydrolase, encoded by K01108 or K18081 or K18082 or K18083 or K18086.
- ATP + 1-Phosphatidyl-1D-myo-inositol 5-phosphate → ADP + 1-Phosphatidyl-D-myo-inositol 4,5-bisphosphate in the cytosol. ATP:1-phosphatidyl-1D-myo-inositol-5-phosphate 4-phosphotransferase, encoded by K00920.
- ATP + 1-Phosphatidyl-D-myo-inositol 4,5-bisphosphate → ADP + Phosphatidylinositol-3,4,5-trisphosphate in the cytosol. ATP:1-phosphatidyl-1D-myo-inositol-4,5-bisphosphate 3-phosphotransferase, encoded by K00922 or K02649 or K21289.
- Phosphatidylinositol-3,4,5-trisphosphate + H2O → 1-Phosphatidyl-D-myo-inositol 4,5-bisphosphate + Orthophosphate in the cytosol. phosphatidylinositol-3,4,5-trisphosphate 3-phosphohydrolase, encoded by K01110.
- 1-Phosphatidyl-D-myo-inositol 4,5-bisphosphate + H2O → D-myo-Inositol 1,4,5-trisphosphate + 1,2-Diacyl-sn-glycerol in the cytosol. 1-phosphatidyl-1D-myo-inositol-4,5-bisphosphate inositoltrisphosphohydrolase, encoded by K01116 or K05857 or K05858 or K05859 or K05860 or K05861 or K19006.
- D-myo-Inositol 1,4,5-trisphosphate + H2O → 1D-myo-Inositol 1,4-bisphosphate + Orthophosphate in the cytosol. D-myo-inositol-1,4,5-trisphosphate 5-phosphohydrolase, encoded by K01106 or K24221 or K24222.
- 1D-myo-Inositol 1,4-bisphosphate + H2O → myo-Inositol 4-phosphate + Orthophosphate in the cytosol. D-myo-inositol-1,4-bisphosphate 1-phosphohydrolase, encoded by K01107 or K15422.
- myo-Inositol 4-phosphate + H2O → myo-Inositol + Orthophosphate in the cytosol. 1D-myo-inositol 4-phosphate phosphohydrolase, encoded by K01092 or K10047 or K18649.
- ATP + D-myo-Inositol 1,4,5-trisphosphate → ADP + 1D-myo-Inositol 1,4,5,6-tetrakisphosphate in the cytosol. ATP:1D-myo-inositol-1,4,5-trisphosphate 6-phosphotransferase, encoded by K00915.
- ATP + 1D-myo-Inositol 1,4,5,6-tetrakisphosphate → ADP + 1D-myo-Inositol 1,3,4,5,6-pentakisphosphate in the cytosol. ATP:1D-myo-inositol-1,4,5,6-tetrakisphosphate 3-phosphotransferase, encoded by K00915.
- ATP + D-myo-Inositol 1,4,5-trisphosphate → ADP + 1D-myo-Inositol 1,3,4,5-tetrakisphosphate in the cytosol. ATP:1D-myo-inositol-1,4,5-trisphosphate 3-phosphotransferase, encoded by K00911.
- 1D-myo-Inositol 1,3,4,5-tetrakisphosphate + H2O → D-myo-Inositol 1,4,5-trisphosphate + Orthophosphate in the cytosol. D-myo-inositol 1,3,4,5-tetrakisphosphate 3-phosphohydrolase, encoded by K03103.
- 1D-myo-Inositol 1,3,4,5-tetrakisphosphate + H2O → 1D-myo-Inositol 1,3,4-trisphosphate + Orthophosphate in the cytosol. D-myo-inositol 1,3,4,5-tetrakisphosphate 5-phosphohydrolase, encoded by K01106 or K24221 or K24222.
- ATP + 1D-myo-Inositol 1,3,4-trisphosphate → ADP + 1D-myo-Inositol 1,3,4,6-tetrakisphosphate in the cytosol. ATP:1D-myo-inositol-1,3,4-trisphosphate 6-phosphotransferase, encoded by K00913 or K01765.
- ATP + 1D-myo-Inositol 1,3,4,6-tetrakisphosphate → ADP + 1D-myo-Inositol 1,3,4,5,6-pentakisphosphate in the cytosol. ATP:1D-myo-inositol-1,3,4,6-tetrakisphosphate 5-phosphotransferase, encoded by K00915.
- 1D-myo-Inositol 1,3,4-trisphosphate + H2O → D-myo-Inositol 3,4-bisphosphate + Orthophosphate in the cytosol. D-myo-inositol 1,3,4-trisphosphate 1-phosphohydrolase, encoded by K01107 or K15422.
- D-myo-Inositol 3,4-bisphosphate + H2O → 1D-myo-Inositol 3-phosphate + Orthophosphate in the cytosol. D-myo-inositol-3,4-bisphosphate 4-phosphohydrolase, encoded by K01109.
- ATP + 1D-myo-Inositol 1,3,4-trisphosphate → ADP + 1D-myo-Inositol 1,3,4,5-tetrakisphosphate in the cytosol. ATP:1D-myo-inositol-1,3,4-trisphosphate 5-phosphotransferase, encoded by K00913 or K01765.
- 1-Phosphatidyl-D-myo-inositol 4,5-bisphosphate + H2O → 1-Phosphatidyl-1D-myo-inositol 4-phosphate + Orthophosphate in the cytosol. phosphatidyl-myo-inositol-4,5-bisphosphate 4-phosphohydrolase, encoded by K01099 or K20278 or K20279.
- ATP + 1-Phosphatidyl-1D-myo-inositol 4-phosphate → ADP + 1-Phosphatidyl-D-myo-inositol 4,5-bisphosphate in the cytosol. ATP:1-phosphatidyl-1D-myo-inositol-4-phosphate 5-phosphotransferase, encoded by K00889 or K13712.
- Phosphatidylinositol-3,4,5-trisphosphate + H2O → 1-Phosphatidyl-1D-myo-inositol 3,4-bisphosphate + Orthophosphate in the cytosol. 1-phosphatidyl-1D-myo-inositol-3,4,5-trisphosphate 5-phosphohydrolase, encoded by K01099 or K03084 or K15909 or K20278 or K20279.